One subsystem of Path2Models BMID000000140745, a genome-scale metabolic model of Vibrio cholerae serotype O1 (strain MJ-1236): 2 reactions and 3 genes.
The model assigns no subsystems; reactions are grouped by the KEGG pathway of their KEGG reaction, so a group may be only a fragment of its pathway. Arrows are two-way because the pipeline did not curate directions.

1. L-tyrosine:2-oxoglutarate aminotransferase, EC 2.6.1.1, 2.6.1.5, 2.6.1.57, 2.6.1.9
   2-oxoglutarate + L-tyrosine zwitterion <-> 3-(4-hydroxyphenyl)pyruvate + L-glutamate  (intracellular)
   Genes: VCD_000814 or VCD_003208 or VCD_003058
   KEGG R00734

2. L-Tyrosine:oxygen oxidoreductase (deaminating), EC 1.4.3.2
   H(+) + H2O + dioxygen + L-tyrosine zwitterion <-> H(+) + NH4(+) + 3-(4-hydroxyphenyl)pyruvate + hydrogen peroxide  (intracellular)
   Genes: VCD_000814 or VCD_003058 or VCD_003208
   KEGG R00729

Genes: VCD_000814, VCD_003208, VCD_003058

Subsystem: Isoquinoline alkaloid biosynthesis